Gut microbiome atlas model msp_0744: Propanoate metabolism
Organism: Acidaminococcus sp. CAG:542 (metagenomic species pangenome msp_0744)
8 reactions.
The model file names no subsystems; reactions are grouped by the subsystem or pathway that their identifiers have in BiGG, VMH, KEGG or MetaCyc, so a group may be only a fragment of its pathway.

- NADH + H+ + 2-Oxobutyrate => NAD + 2-Hydroxybutyrate in the cytosol. 2-Hydroxybutyrate:NAD+ oxidoreductase (EC 1.1.1.27), no gene assigned.
- NADH + H+ + L-Lactaldehyde => NAD + 1,2-Propanediol in the cytosol. Propane-1,2-diol:NAD+ oxidoreductase (EC 1.1.1.77), no gene assigned.
- 2-Methylcitrate <=> H2O + cis-2-Methylaconitate in the cytosol. 2-Hydroxybutane-1,2,3-tricarboxylate hydro-lyase (EC 4.2.1.79), no gene assigned.
- CoA + 2-Oxobutyrate => Formate + Propionyl-CoA in the cytosol. Acetyl-CoA:formate C-acetyltransferase (EC 2.3.1.54), no gene assigned.
- Phosphate + H+ + Propionyl-CoA <=> CoA + Propionyl phosphate in the cytosol. acetyl-CoA:phosphate acetyltransferase (EC 2.3.1.8), no gene assigned.
- ADP + Propionyl phosphate => ATP + H+ + Propionate in the cytosol. ATP:acetate phosphotransferase (EC 2.7.2.1, 2.7.2.15), no gene assigned.
- Propionyl-CoA + Electron-transferring flavoprotein <=> Acrylyl-CoA + Reduced electron-transferring flavoprotein in the cytosol. Propanoyl-CoA:(acceptor) 2,3-oxidoreductase (EC 1.3.99.3), no gene assigned.
- CoA + 2-Oxobutyrate + 2 Oxidizedferredoxin <=> CO2 + 2 H+ + Propionyl-CoA + 2 Reducedferredoxin in the cytosol. 2-oxobutanoate:ferredoxin 2-oxidoreductase (CoA-propanoylating) (EC 1.2.7.1, 1.2.7.2), no gene assigned.